Transport of unknown mechanism in an organism or community that the file does not name
Subsystem of NL_bin_6_pep (JianfengLiu1/Biohydrogen_GEMs_iMeta), a genome-scale metabolic model of an organism or community that the file does not name. It holds 3 reactions.
The model file names no subsystems; reactions are grouped by the subsystem or pathway that their identifiers have in BiGG, VMH, KEGG or MetaCyc, so a group may be only a fragment of its pathway.

Boundary reactions, cytosol, both ways: 4-Aminobenzoate.
Boundary reactions, extracellular space, leaves the system: Hydroxylamine.
Boundary reactions, cytosol, leaves the system: Isobutyric acid.